Organism: Rattus norvegicus
Category: Metabolic

## Description
A triglyceride (TG, triacylglycerol, TAG, or triacylglyceride) is an ester derived from glycerol and three fatty acids. Triglycerides are the main constituents of body fat in humans and other animals, as well as vegetable fat. They are also present in the blood to enable the bidirectional transference of adipose fat and blood glucose from the liver, and are a major component of human skin oils (Wikipedia). De novo biosynthesis of triglycerides is also known as the phosphatidic acid pathway, and it is mainly associated with the liver and adipose tissue. All membrane-localized enzymes are coloured dark green in the image. First, dihydroxyacetone phosphate (or glycerone phosphate) from glycolysis is used by the cytosolic enzyme glycerol-3-phosphate dehydrogenase [NAD(+)] to synthesize sn-glycerol 3-phosphate. Second, the mitochondrial outer membrane enzyme glycerol-3-phosphate acyltransferase esterifies an acyl-group to the sn-1 position of sn-glycerol 3-phosphate to form 1-acyl-sn-glycerol 3-phosphate (lysophosphatidic acid or LPA). The next three steps are localized to the endoplasmic reticulum membrane. The enzyme 1-acyl-sn-glycerol-3-phosphate acyltransferase converts LPA into phosphatidic acid (1,2-diacyl-sn-glycerol 3-phosphate) by esterifying an acyl-group to the sn-2 position of the glycerol backbone. Next, magnesium-dependent phosphatidate phosphatase catalyzes the conversion of phosphatidic acid into diacylglycerol. Last, the enzyme diacylglycerol O-acyltransferase synthesizes triacylglycerol from diacylglycerol and a fatty acyl-CoA.

## Reactions
1. NADH + Dihydroxyacetone phosphate + Hydrogen Ion => NAD + Glycerol 3-phosphate; catalysed by Glycerol-3-phosphate dehydrogenase [NAD(+)], cytoplasmic (Gpd1l)
2. Isotetracosanoyl-CoA + Glycerol 3-phosphate => Coenzyme A + LPA(i-24:0/0:0); catalysed by Glycerol-3-phosphate acyltransferase 2, mitochondrial (Gpat2)
3. Transport: LPA(i-24:0/0:0) [Mitochondrial Outer Membrane] => LPA(i-24:0/0:0) [Endoplasmic Reticulum Membrane]
4. LPA(i-24:0/0:0) + Isotetradecanoyl-CoA => Coenzyme A + PA(i-24:0/i-14:0); catalysed by 1-acylglycerol-3-phosphate O-acyltransferase 1
5. Water + PA(i-24:0/i-14:0) => DG(i-24:0/i-14:0/0:0) + Phosphate; catalysed by Lipin 2
6. Isooctadecanoyl-CoA + DG(i-24:0/i-14:0/0:0) => Coenzyme A + TG(i-24:0/i-14:0/i-18:0); catalysed by Diacylglycerol O-acyltransferase (Dgat1)

## Linked pathways
Glycolysis via Dihydroxyacetone phosphate

## Proteins
Glycerol-3-phosphate dehydrogenase [NAD(+)] (Gpd1l, D3ZAP9); Glycerol-3-phosphate acyltransferase 2, mitochondrial (Gpat2, D3ZI76); 1-acylglycerol-3-phosphate O-acyltransferase 1; Lipin 2; Diacylglycerol O-acyltransferase 1 (Dgat1, Q9ERM3)

## Metabolites
Coenzyme A; DG(i-24:0/i-14:0/0:0); Dihydroxyacetone phosphate; Glycerol 3-phosphate; Hydrogen Ion; Isooctadecanoyl-CoA; Isotetracosanoyl-CoA; Isotetradecanoyl-CoA; LPA(i-24:0/0:0); NAD; NADH; PA(i-24:0/i-14:0); Phosphate; TG(i-24:0/i-14:0/i-18:0); Water

Pathway: De Novo Triacylglycerol Biosynthesis TG(i-24:0/i-14:0/i-18:0) (SMP0108150, PW109191)